Escherichia coli W3110 (ModelSEED/ProjectNotebooks): Purine metabolism
Organism: Escherichia coli str. K-12 substr. W3110
81 reactions and 59 genes.
The model file names no subsystems; reactions are grouped by the subsystem or pathway that their identifiers have in BiGG, VMH, KEGG or MetaCyc, so a group may be only a fragment of its pathway.

- IDP + ATP <-> ITP + ADP in the cytosol. ATP:nucleoside-diphosphate phosphatransferase (EC 2.7.4.6), encoded by peg_2440.
- H2O + ITP -> PPi + IMP in the cytosol. Inosine 5'-triphosphate pyrophosphohydrolase (EC 3.6.1.-, 3.6.1.19, 3.6.1.8), encoded by peg_2683.
- H2O + IMP <-> FAICAR in the cytosol. IMP 1,2-hydrolase (decyclizing) (EC 2.1.2.3, 3.5.4.10), encoded by peg_3148.
- 10-Formyltetrahydrofolate + AICAR <-> Tetrahydrofolate + FAICAR in the cytosol. 10-Formyltetrahydrofolate:5'-phosphoribosyl-5-amino-4- (EC 2.1.2.3), encoded by peg_3148.
- 10-Formyltetrahydrofolate + GAR <-> Tetrahydrofolate + H+ + N-Formyl-GAR in the cytosol. 10-Formyltetrahydrofolate:5'-phosphoribosylglycinamide (EC 2.1.2.2), encoded by peg_2422.
- H2O + L-Glutamine + N-Formyl-GAR + ATP -> Phosphate + H+ + 5'-Phosphoribosylformylglycinamidine + L-Glutamate + ADP in the cytosol. 5'-Phosphoribosylformylglycinamide:L-glutamine amido-ligase (EC 6.3.5.3), encoded by peg_2479.
- 5'-Phosphoribosylformylglycinamidine + ATP <-> AIR + Phosphate + H+ + ADP in the cytosol. 2-(Formamido)-N1-(5-phosphoribosyl)acetamidine cyclo-ligase (EC 6.3.3.1), encoded by peg_2421.
- H2O + IMP -> Phosphate + H+ + Inosine in the cytosol. Inosine 5'-monophosphate phosphohydrolase (EC 3.1.3.5, 3.1.3.99), encoded by peg_465.
- Inosine + ATP <-> IMP + ADP in the cytosol. ATP:inosine 5'-phosphotransferase (EC 2.7.1.73), encoded by peg_462.
- NAD + H2O + IMP <-> XMP + NADH + H+ in the cytosol. IMP:NAD+ oxidoreductase (EC 1.1.1.205), encoded by peg_2430.
- XMP + H2O + L-Glutamine + ATP -> AMP + PPi + GMP + H+ + L-Glutamate in the cytosol. Xanthosine-5'-phosphate:L-glutamine amido-ligase (AMP-forming) (EC 6.3.5.2), encoded by peg_2429.
- GMP + H2O -> Phosphate + H+ + Guanosine in the cytosol. Guanosine 5'-monophosphate phosphohydrolase (EC 3.1.3.5), encoded by peg_465.
- Guanosine + ATP <-> GMP + ADP in the cytosol. ATP:inosine 5'-phosphotransferase (EC 2.7.1.73), encoded by peg_462.
- NADPH + GMP + 2 H+ -> NADP + IMP + NH3 in the cytosol. NADH:guanosine-5'-phosphate oxidoreductase(deaminating) (EC 1.6.6.8, 1.7.1.7), encoded by peg_102.
- L-Aspartate + IMP + GTP -> Phosphate + GDP + Adenylosuccinate + 2 H+ in the cytosol. IMP:L-aspartate ligase (GDP-forming) (EC 6.3.4.4), encoded by peg_4013.
- Adenylosuccinate <-> AMP + Fumarate in the cytosol. N6-(1,2-Dicarboxyethyl)AMP AMP-lyase (EC 4.3.2.2), encoded by peg_1093.
- SAICAR <-> Fumarate + AICAR in the cytosol. 1-(5'-Phosphoribosyl)-5-amino-4-(N-succinocarboxamide)-imidazole (EC 4.3.2.2), encoded by peg_1093.
- GMP + ATP <-> GDP + ADP in the cytosol. ATP:(d)GMP phosphotransferase (EC 2.7.4.8), encoded by peg_3480 or peg_3932.
- H2O + Guanosine <-> D-Ribose + Guanine in the cytosol. Guanosine ribohydrolase (EC 3.2.2.1, 3.2.2.8), encoded by peg_30 or peg_636 or peg_2095.
- H2O + Adenosine <-> D-Ribose + Adenine in the cytosol. Adenosine ribohydrolase (EC 3.2.2.1, 3.2.2.7, 3.2.2.8), encoded by peg_30 or peg_636 or peg_2095.
- H2O + Inosine <-> D-Ribose + HYXN in the cytosol. Inosine ribohydrolase (EC 3.2.2.1, 3.2.2.2, 3.2.2.8), encoded by peg_30 or peg_636 or peg_2095.
- H2O + Xanthosine <-> D-Ribose + XAN in the cytosol. Xanthosine ribohydrolase (EC 3.2.2.1, 3.2.2.8), encoded by peg_30 or peg_636 or peg_2095.
- Phosphate + Xanthosine + H+ <-> Ribose 1-phosphate + XAN in the cytosol. Xanthosine:orthophosphate ribosyltransferase (EC 2.4.2.-, 2.4.2.1), encoded by peg_4208.
- NAD + H2O + HYXN <-> NADH + H+ + XAN in the cytosol. Xanthine:NAD+ oxidoreductase (EC 1.17.1.4), encoded by peg_275 or peg_276 or peg_2764 or peg_2763 or peg_2762 or peg_274.
- NAD + H2O + XAN <-> NADH + H+ + Urate in the cytosol. xanthine:NAD+ oxidoreductase (EC 1.1.1.204, 1.17.1.4), encoded by peg_275 or peg_276 or peg_2764 or peg_2763 or peg_2762 or peg_274.
- XAN + PRPP -> PPi + XMP in the cytosol. XMP:pyrophosphate phosphoribosyltransferase (EC 2.4.2.22, 2.4.2.8), encoded by peg_122 or peg_227.
- XMP + H2O -> Phosphate + Xanthosine + H+ in the cytosol. Xanthosine 5'-phosphate phosphohydrolase (EC 3.1.3.5), encoded by peg_465.
- Phosphate + H+ + Inosine <-> Ribose 1-phosphate + HYXN in the cytosol. inosine:orthophosphate ribosyltransferase (EC 2.4.2.1, 2.4.2.15), encoded by peg_4208.
- PRPP + HYXN -> PPi + IMP in the cytosol. IMP:pyrophosphate phosphoribosyltransferase (EC 2.4.2.8), encoded by peg_122.
- Phosphate + Deoxyinosine + H+ <-> deoxyribose-1-phosphate + HYXN in the cytosol. Deoxyinosine:orthophosphate ribosyltransferase (EC 2.4.2.1, 2.4.2.4), encoded by peg_4208.
- Phosphate + Deoxyadenosine + H+ <-> Adenine + deoxyribose-1-phosphate in the cytosol. Deoxyadenosine:orthophosphate ribosyltransferase (EC 2.4.2.1), encoded by peg_4208.
- H2O + H+ + Adenine -> NH3 + HYXN in the cytosol. Adenine aminohydrolase (EC 3.5.4.2), encoded by peg_3463.
- AMP + H2O <-> ribose-5-phosphate + Adenine in the cytosol. AMP phosphoribohydrolase (EC 3.2.2.4), encoded by peg_1922.
- Adenine + PRPP -> AMP + PPi in the cytosol. AMP:pyrophosphate phosphoribosyltransferase (EC 2.4.2.7, 2.4.2.8), encoded by peg_454.
- Phosphate + H+ + Adenosine <-> Ribose 1-phosphate + Adenine in the cytosol. Adenosine:orthophosphate ribosyltransferase (EC 2.4.2.1), encoded by peg_4208.
- Phosphate + H+ + Guanosine <-> Guanine + Ribose 1-phosphate in the cytosol. guanosine:orthophosphate ribosyltransferase (EC 2.4.2.1, 2.4.2.15), encoded by peg_4208.
- Guanine + PRPP -> PPi + GMP in the cytosol. GMP:pyrophosphate phosphoribosyltransferase (EC 2.4.2.22, 2.4.2.7, 2.4.2.8), encoded by peg_122 or peg_227.
- Phosphate + Deoxyguanosine + H+ <-> Guanine + deoxyribose-1-phosphate in the cytosol. Deoxyguanosine:orthophosphate ribosyltransferase (EC 2.4.2.1, 2.4.2.4), encoded by peg_4208.
- H2O + Guanine + H+ -> NH3 + XAN in the cytosol. Guanine aminohydrolase (EC 3.5.4.3), encoded by peg_2779.
- CO2 + NH3 + ATP <-> Carbamoylphosphate + H+ + ADP in the cytosol. ATP:carbamate phosphotransferase (EC 2.7.2.2), encoded by peg_504 or peg_312.
- AMP + H2O -> Phosphate + H+ + Adenosine in the cytosol. Adenosine 5'-monophosphate phosphohydrolase (EC 3.1.3.5), encoded by peg_465.
- H2O + H+ + Adenosine -> NH3 + Inosine in the cytosol. Adenosine aminohydrolase (EC 3.5.4.4), encoded by peg_1580.
- trdrd + ATP -> H2O + dATP + trdox in the cytosol. Ribonucleotide reductase: ATP (EC 1.17.4.2), encoded by peg_4072.
- dADP + ATP <-> dATP + ADP in the cytosol. ATP:nucleoside-diphosphate phosphatransferase (EC 2.7.4.6), encoded by peg_2440.
- trdrd + GDP -> dGDP + H2O + trdox in the cytosol. Ribonucleotide reductase: GDP (EC 1.17.4.1), encoded by peg_2584 or peg_2583 or peg_2168 or peg_2167 or peg_2585.
- dGDP + ATP <-> dGTP + ADP in the cytosol. ATP:nucleoside-diphosphate phosphatransferase (EC 2.7.4.6), encoded by peg_2440.
- dGTP + H2O -> dGMP + PPi in the cytosol. 2'-Deoxyguanosine 5'-triphosphate pyrophosphohydrolase (EC 3.6.1.-, 3.6.1.19), encoded by peg_2683.
- dGMP + H2O -> Phosphate + Deoxyguanosine + H+ in the cytosol. 2'-Deoxyguanosine 5'-monophosphate phosphohydrolase (EC 3.1.3.5), encoded by peg_465.
- dGTP + H2O <-> Deoxyguanosine + H+ + Triphosphate in the cytosol. dGTP triphosphohydrolase (EC 3.1.5.1), encoded by peg_157.
- dGMP + ATP <-> dGDP + ADP in the cytosol. ATP:(d)GMP phosphotransferase (EC 2.7.4.12, 2.7.4.8), encoded by peg_3480 or peg_3932.
- trdrd + GTP -> dGTP + H2O + trdox in the cytosol. Ribonucleotide reductase: GTP (EC 1.17.4.2), encoded by peg_4072.
- trdrd + ADP -> H2O + dADP + trdox in the cytosol. Ribonucleotide reductase: ADP (EC 1.17.4.1), encoded by peg_2584 or peg_2583 or peg_2168 or peg_2167 or peg_2585.
- ATP + dAMP <-> ADP + dADP in the cytosol. ATP:AMP phosphotransferase (EC 2.7.4.11, 2.7.4.3), encoded by peg_459.
- Allantoate + H2O + 2 H+ -> CO2 + NH3 + Ureidoglycine in the cytosol. allantoate amidinohydrolase (decarboxylating) (EC 3.5.3.9), encoded by peg_500.
- H2O + Ureidoglycine <-> Ureidoglycolate + NH3 in the cytosol. Ureidoglycine aminohydrolase (EC 3.5.3.-, 3.5.3.26), encoded by peg_500.
- Ureidoglycolate + H2O + 2 H+ -> Glyoxalate + CO2 + 2 NH3 in the cytosol. Ureidoglycolate amidohydrolase (decarboxylating) (EC 3.5.1.116, 3.5.3.19), encoded by peg_489.
- Ureidoglycolate + NADP <-> NADPH + H+ + Oxalurate in the cytosol. (S)-Ureidoglycolate:NADP+ oxidoreductase (EC 1.1.1.154), encoded by peg_501.
- Ureidoglycolate + NAD <-> NADH + H+ + Oxalurate in the cytosol. (S)-Ureidoglycolate:NAD+ oxidoreductase (EC 1.1.1.154, 1.1.1.350), encoded by peg_501.
- 5'-Phosphoribosyl-4-carboxy-5-aminoimidazole + L-Aspartate + ATP -> Phosphate + 2 H+ + SAICAR + ADP in the cytosol. 1-(5-Phosphoribosyl)-5-amino-4-carboxyimidazole:L-aspartate ligase (EC 6.3.2.6), encoded by peg_2398.
- H2O + ATP -> Phosphate + H+ + ADP in the cytosol. ATP phosphohydrolase (protein-secreting) (EC 3.6.1.15, 3.6.1.3, 3.6.1.5), spontaneous (no gene).
- H2O + AppppA -> 2 ADP in the cytosol. P1,P4-Bis(5'-nucleosyl)-tetraphosphate nucleotidebisphosphohydrolase (EC 3.6.1.41), encoded by peg_49.
- AMP + ATP <-> 2 ADP in the cytosol. ATP:AMP phosphotransferase (EC 2.7.4.3), encoded by peg_459.
- 5-Hydroxy-2-oxo-4-ureido-2,5-dihydro-1H-imidazole-5-carboxylate + H+ -> CO2 + (R)-Allantoin in the cytosol. rxn04457, spontaneous (no gene).
- 5-Hydroxy-2-oxo-4-ureido-2,5-dihydro-1H-imidazole-5-carboxylate + H+ -> CO2 + (S)(+)-Allantoin_C4H6N4O3 in the cytosol. rxn04456 (EC 4.1.1.-), spontaneous (no gene).
- H2O + L-Glutamine + PRPP -> PPi + 5-Phosphoribosylamine + L-Glutamate in the cytosol. 5-Phosphoribosylamine:pyrophosphate phosphoribosyltransferase (EC 2.4.2.14), encoded by peg_2248.
- Glycine + 5-Phosphoribosylamine + ATP -> Phosphate + H+ + ADP + GAR in the cytosol. 5-Phospho-D-ribosylamine:glycine ligase (ADP-forming) (EC 6.3.4.13), encoded by peg_3149.
- H2O + GTP -> PPi + GMP in the cytosol. Guanosine 5'-triphosphate pyrophosphohydrolase (EC 3.6.1.19, 3.6.1.8), encoded by peg_2683.
- GTP + ATP <-> AMP + Guanosine 5'-triphosphate,3'-diphosphate in the cytosol. ATP:GTP 3'-pyrophosphotransferase (EC 2.7.6.5), encoded by peg_3478 or peg_2686.
- Guanosine 5'-triphosphate,3'-diphosphate + H2O -> Phosphate + H+ + Guanosine 3',5'-bis(diphosphate) in the cytosol. Guanosine 3'-diphosphate 5'-triphosphate 5'-phosphohydrolase (EC 3.6.1.11, 3.6.1.40), encoded by peg_3354.
- H2O + Guanosine 3',5'-bis(diphosphate) -> PPi + GDP in the cytosol. Guanosine-3',5'-bis(diphosphate) 3'-pyrophosphohydrolase (EC 3.1.7.2), encoded by peg_3478.
- dITP + H2O -> PPi + dIMP in the cytosol. 2'-Deoxyinosine-5'-triphosphate pyrophosphohydrolase (EC 3.6.1.-, 3.6.1.19), encoded by peg_2683.
- 5'-Phosphoribosyl-4-carboxy-5-aminoimidazole + H+ -> AIR + CO2 in the cytosol. 1-(5-Phospho-D-ribosyl)-5-amino-4-imidazolecarboxylate carboxy-lyase (EC 4.1.1.21), encoded by peg_505 and peg_506.
- ADPribose + H2O -> AMP + ribose-5-phosphate in the cytosol. ADPribose ribophosphohydrolase (EC 3.6.1.-, 3.6.1.13, 3.6.1.21), encoded by peg_2920.
- H2O + 2',3'-Cyclic AMP -> 3'-AMP in the cytosol. 2',3'-Cyclic AMP 3'-nucleotidohydrolase (EC 3.1.4.16), encoded by peg_4049.
- Sulfate + H+ + ATP <-> APS + PPi in the cytosol. ATP:sulfate adenylyltransferase (EC 2.7.7.4), encoded by peg_2654 and peg_2655.
- APS + ATP <-> 3-phosphoadenylylsulfate + ADP in the cytosol. ATP:adenylylsulfate 3'-phosphotransferase (EC 2.7.1.25), encoded by peg_2653.
- H2O + 2',3'-Cyclic GMP -> Gp in the cytosol. 2',3'-Cyclic GMP 3'-nucleotidohydrolase (EC 3.1.4.16), encoded by peg_4049.
- H2O + XTP -> PPi + XMP in the cytosol. XTP pyrophosphohydrolase (EC 3.6.1.-, 3.6.1.19, 3.6.1.66), encoded by peg_2683.
- H2O + dAMP -> Phosphate + Deoxyadenosine + H+ in the cytosol. 2'-Deoxyadenosine 5'-monophosphate phosphohydrolase (EC 3.1.3.5), encoded by peg_465.
- Deoxyadenosine + H2O + H+ -> Deoxyinosine + NH3 in the cytosol. Deoxyadenosine aminohydrolase (EC 3.5.4.4), encoded by peg_1580.
- GDP + ATP <-> ADP + GTP in the cytosol. ATP:nucleoside-diphosphate phosphatransferase (EC 2.7.4.6), encoded by peg_2440.

Genes: peg_465, peg_122, peg_227, peg_462, peg_2429, peg_3463, peg_30, peg_636, peg_2095, peg_2440, peg_2683, peg_1580, peg_4208, peg_504, peg_312, peg_1922, peg_454, peg_3148, peg_2430, peg_4013, peg_102, peg_4072, peg_2584, peg_2583, peg_2168, peg_2167, peg_2585, peg_2479, peg_1093, peg_500, peg_157, peg_2398, peg_49, peg_459, peg_2248, peg_3478, peg_2686, peg_489, peg_2421, peg_505, peg_506, peg_2920, peg_501, peg_4049, peg_2654, peg_2655, peg_2779, peg_2653, peg_2422, peg_275, peg_276, peg_2764, peg_2763, peg_2762, peg_274, peg_3480, peg_3932, peg_3354, peg_3149